Fructose and mannose metabolism in Escherichia coli FRIK1999
Subsystem of AGORA2 Escherichia coli FRIK1999, a genome-scale metabolic model of Escherichia coli FRIK1999, version 2.01. It holds 33 reactions and 58 genes.

1. Alditol:NADP+ 1-oxidoreductase
   Glycitol + Nicotinamide adenine dinucleotide phosphate <-> Aldose + proton + Nicotinamide adenine dinucleotide phosphate - reduced  (cytosol)
   Genes: WP_001186359.1

2. Alditol:NAD+ 1-oxidoreductase
   Glycitol + Nicotinamide adenine dinucleotide <-> Aldose + proton + Nicotinamide adenine dinucleotide - reduced  (cytosol)
   Genes: WP_001186359.1

3. alpha-D-Glucose:NADP+ 1-oxidoreductase
   Nicotinamide adenine dinucleotide phosphate + D-glucitol <-> D-glucose + proton + Nicotinamide adenine dinucleotide phosphate - reduced  (cytosol)
   Genes: WP_001186359.1

4. xylose isomerase, EC 5.3.1.5
   D-glucose <-> D-Fructose  (cytosol)
   Genes: (WP_001149589.1 or BF05_RS04175) or (BF05_RS01775 or WP_000789986.1)

5. D-Fructose 2-phosphate phosphatase
   beta-D-Fructose 2-phosphate + Water <-> D-Fructose + proton + hydrogenphosphate  (cytosol)
   Genes: WP_001302045.1

6. Hexokinase (D-Fructose:ATP), EC 2.7.1.1, 2.7.1.4
   ATP + D-Fructose -> ADP + D-Fructose 6-phosphate + proton  (cytosol)

7. ADP:D-fructose-6-phosphate 1-phosphotransferase
   ADP + D-Fructose 6-phosphate <-> AMP + D-Fructose 1,6-bisphosphate + proton  (cytosol)
   Genes: BF05_RS03105 or WP_001300603.1 or WP_000621641.1

8. mannitol-1-phosphate 5-dehydrogenase, EC 1.1.1.17
   D-Mannitol 1-phosphate + Nicotinamide adenine dinucleotide <-> D-Fructose 6-phosphate + proton + Nicotinamide adenine dinucleotide - reduced  (cytosol)
   Genes: (WP_071525045.1 or WP_000645404.1 or BF05_RS04050) or (BF05_RS04050 or WP_071525045.1 or WP_000645404.1)

9. Mannose-6-Phosphate Isomerase, EC 5.3.1.8
   D-Mannose 6-phosphate <-> D-Fructose 6-phosphate  (cytosol)
   Genes: BF05_RS11805 or WP_001170658.1 or BF05_RS14400 or BF05_RS11895

10. sorbitol-6-phosphate dehydrogenase, EC 1.1.1.140
   Nicotinamide adenine dinucleotide + D-Sorbitol 6-phosphate <-> D-Fructose 6-phosphate + proton + Nicotinamide adenine dinucleotide - reduced  (cytosol)
   Genes: (BF05_RS01800 or BF05_RS08470 or WP_001195421.1) or (WP_001195421.1 or BF05_RS08470 or BF05_RS01800)

11. Ketohexokinase, EC 2.7.1.3
   ATP + D-Fructose -> ADP + D-Fructose 1-phosphate + proton  (cytosol)
   Genes: BF05_RS02035

12. D-Fructose 1-Phosphate D-Glyceraldehyde-3-Phosphate-Lyase, EC 4.1.2.13
   D-Fructose 1-phosphate <-> Dihydroxyacetone phosphate + D-Glyceraldehyde  (cytosol)
   Genes: (BF05_RS07345 or BF05_RS31370) or WP_000440775.1

13. L-fuculose 1-phosphate aldolase, EC 4.1.2.17
   L-Fuculose 1-phosphate <-> Dihydroxyacetone phosphate + (S)-lactaldehyde  (cytosol)
   Genes: BF05_RS07990 or BF05_RS06370

14. Rhamnulose-1-phosphate aldolase, EC 4.1.2.19
   L-Rhamnulose 1-phosphate <-> Dihydroxyacetone phosphate + (S)-lactaldehyde  (cytosol)
   Genes: WP_001179721.1 or BF05_RS02405

15. Triokinase, EC 2.7.1.28
   ATP + D-Glyceraldehyde -> ADP + Glyceraldehyde 3-phosphate + proton  (cytosol)
   Genes: WP_000706350.1 or BF05_RS21680 or WP_001301934.1

16. alpha-D-mannosyl-3-phosphoglycerate phosphohydrolase
   2-(alpha-D-Mannosyl)-3-phosphoglycerate + Water <-> proton + 2(alpha-D-Mannosyl)-D-glycerate + hydrogenphosphate  (cytosol)
   Genes: WP_001303848.1

17. ATP:erythritol 4-phosphotransferase
   ATP + Erythritol <-> ADP + D-Erythritol 4-phosphate  (cytosol)
   Genes: WP_000136788.1 or BF05_RS02285

18. Fructose-2, 6-Bisphosphate 2-Phosphatase, EC 3.1.3.46
   beta-D-fructofuranose 2,6-bisphosphate(4-) + Water -> D-Fructose 6-phosphate + hydrogenphosphate  (cytosol)
   Genes: BF05_RS21865

19. L-fucose isomerase, EC 5.3.1.25
   L-fucose <-> L-fuculose  (cytosol)
   Genes: BF05_RS07980 or WP_001033898.1

20. L-fuculokinase, EC 2.7.1.51
   ATP + L-fuculose -> ADP + L-Fuculose 1-phosphate + proton  (cytosol)
   Genes: BF05_RS07975 or WP_000808390.1

21. Fucokinase, EC 2.7.1.52
   ATP + L-fucose -> ADP + L-Fucose 1-phosphate + proton  (cytosol)
   Genes: BF05_RS10825 or WP_000091263.1

22. Hexokinase (D-Mannose:ATP), EC 2.7.1.1, 2.7.1.7
   ATP + D-Mannose -> ADP + proton + D-Mannose 6-phosphate  (cytosol)

23. Phosphomannomutase, EC 5.4.2.8
   D-Mannose 1-phosphate <-> D-Mannose 6-phosphate  (cytosol)
   Genes: BF05_RS11810 or BF05_RS11900

24. Mannose-1-Phosphate Guanylyltransferase (GDP), EC 2.7.7.22
   GDP + proton + D-Mannose 1-phosphate -> GDP-alpha-D-mannose(2-) + hydrogenphosphate  (cytosol)
   Genes: (BF05_RS11805 or BF05_RS11895) or (BF05_RS11895 or BF05_RS11805)

25. GDP-D-Mannose Dehydratase, EC 4.2.1.47
   GDP-alpha-D-mannose(2-) -> GDP-4-dehydro-6-deoxy-alpha-D-mannose(2-) + Water  (cytosol)
   Genes: BF05_RS11785 or BF05_RS11880 or WP_000169624.1 or WP_000048190.1

26. GDP-L-Fucose Synthase, EC 1.1.1.271
   GDP-4-dehydro-6-deoxy-alpha-D-mannose(2-) + proton + Nicotinamide adenine dinucleotide phosphate - reduced -> GDP-L-fucose(2-) + Nicotinamide adenine dinucleotide phosphate  (cytosol)
   Genes: BF05_RS11885 or BF05_RS11790

27. Alpha-galactosidase (EC 3.2.1.22)
   Water + mannotriose (beta-1,4) <-> D-Galactose + Melibiose  (cytosol)
   Genes: BF05_RS01220

28. mannitol 1 phosphatase
   Water + D-Mannitol 1-phosphate -> D-Mannitol + hydrogenphosphate  (cytosol)
   Genes: BF05_RS18875

29. L-rhamnose isomerase, EC 5.3.1.14
   L-Rhamnose <-> L-Rhamnulose  (cytosol)
   Genes: (BF05_RS02400 or WP_001301857.1) or (WP_001301857.1 or BF05_RS02400)

30. rhamnulokinase, EC 2.7.1.5
   ATP + L-Rhamnulose -> ADP + proton + L-Rhamnulose 1-phosphate  (cytosol)
   Genes: BF05_RS02395 or WP_000144081.1

31. salicylaldehyde:NAD+ oxidoreductase
   Water + Nicotinamide adenine dinucleotide + Salicylaldehyde <-> 2 proton + Nicotinamide adenine dinucleotide - reduced + Salicylic acid, o-Hydroxybenzoic acid  (cytosol)
   Genes: BF05_RS05020 or WP_000799956.1

32. L-sorbose 1-phosphate reductase, EC 1.1.1.-
   Nicotinamide adenine dinucleotide phosphate - reduced + L-Sorbose 1-phosphate <-> Nicotinamide adenine dinucleotide phosphate + D-Sorbitol 6-phosphate  (cytosol)
   Genes: WP_000858548.1 or BF05_RS01825

33. Xylitol:NADP+ oxidoreductase, EC 1.1.1.179
   Nicotinamide adenine dinucleotide phosphate + xylitol <-> proton + Nicotinamide adenine dinucleotide phosphate - reduced + aldehydo-D-xylose  (cytosol)
   Genes: WP_001186359.1

Genes: BF05_RS03105, WP_001300603.1, WP_000621641.1, WP_001186359.1, WP_001303848.1, WP_001302045.1, WP_000136788.1, BF05_RS02285, BF05_RS07345, BF05_RS31370, WP_000440775.1, BF05_RS21865, BF05_RS07980, WP_001033898.1, BF05_RS07975, WP_000808390.1, BF05_RS07990, BF05_RS06370, BF05_RS10825, WP_000091263.1, BF05_RS11885, BF05_RS11790, BF05_RS11785, BF05_RS11880, WP_000169624.1, WP_000048190.1, BF05_RS02035, WP_071525045.1, WP_000645404.1, BF05_RS04050, BF05_RS11805, BF05_RS11895, WP_001170658.1, BF05_RS14400, BF05_RS01220, BF05_RS18875, BF05_RS11810, BF05_RS11900, BF05_RS02400, WP_001301857.1, BF05_RS02395, WP_000144081.1, WP_001179721.1, BF05_RS02405, BF05_RS01800, BF05_RS08470, WP_001195421.1, BF05_RS05020, WP_000799956.1, WP_000858548.1, BF05_RS01825, WP_000706350.1, BF05_RS21680, WP_001301934.1, WP_001149589.1, BF05_RS04175, BF05_RS01775, WP_000789986.1